Carbon fixation in photosynthetic organisms in Gardnerella vaginalis JCP8070
Subsystem of 1261065.4 (emmamglass/bacterialvaginosis_interactions), a genome-scale metabolic model of Gardnerella vaginalis JCP8070. It holds 3 reactions and 4 genes.
The model file names no subsystems; reactions are grouped by the subsystem or pathway that their identifiers have in BiGG, VMH, KEGG or MetaCyc, so a group may be only a fragment of its pathway.
Identifiers like apv:Apar_0129 are KEGG genes, often of other species, which seem to stand in for this genome's matching genes.

1. Transketolase, Putative, EC 2.2.1.1
   D-fructose-6-phosphate + Glyceraldehyde3-phosphate <=> D-Erythrose4-phosphate + D-Xylulose5-phosphate  (cytosol)
   Genes: apv:Apar_0129 or gva:HMPREF0424_0902

2. Sedoheptulose 1,7-Bisphosphate D-Glyceraldehyde-3-Phosphate-Lyase, EC 4.1.2.-, 4.1.2.13
   Glycerone-phosphate + D-Erythrose4-phosphate <=> Sedoheptulose 1,7-bisphosphate  (cytosol)
   Genes: gvg:HMPREF0421_20056

3. D-fructose-6-phosphate D-erythrose-4-phosphate-lyase (adding phosphate, acetyl-phosphate-forming), EC 4.1.2.22
   6-O-phosphonato-beta-D-fructofuranose + Phosphate => H2O + Acetylphosphate + D-Erythrose4-phosphate  (cytosol)
   Genes: gvg:HMPREF0421_20576

Genes: apv:Apar_0129, gva:HMPREF0424_0902, gvg:HMPREF0421_20056, gvg:HMPREF0421_20576